AGORA2 Escherichia coli P0299917 2, a genome-scale metabolic model of Escherichia coli P0299917 2: subsystems with one or two reactions

Carbon fixation pathways in prokaryotes
- 3-hydroxypropanoyl-CoA(4-) <=> H2O + acryloyl-CoA(4-) in the cytosol. 3-Hydroxypropionyl-CoA hydro-lyase, encoded by ECP02999172_RS21765 or ECP02999172_RS13725.

Benzoate degradation
- CoA + 3-Oxoadipyl-CoA => Acetyl-CoA + Succinyl-CoA in the cytosol. 3-oxoadipyl-CoA thiolase (EC 2.3.1.174), no gene assigned.

Aminobenzoate degradation
- 4-nitrophenyl phosphate(2-) + H2O => H+ + phosphate + 4-Hydroxynitrobenzene, p-Nitrophenol in the cytosol. 4-Nitrophenyl phosphate phosphohydrolase (EC 3.1.3.1, 3.1.3.2, 3.1.3.41), encoded by ECP02999172_RS02215.
- Benzamide + H2O => benzoate + Ammonium in the cytosol. Acylamide aminohydrolase (EC 3.5.1.4), encoded by ECP02999172_RS01235.

Beta-alanine metabolism
- 4-Aminobutanal + H2O + NAD+ => 4-Aminobutanoate + 2 H+ + NADH in the cytosol. Aminobutyraldehyde Dehydrogenase (EC 1.2.1.-, 1.2.1.19, 1.2.1.3), encoded by ECP02999172_RS09005.
- L-aspartate + H+ => beta-alanine + CO2 in the cytosol. Aspartate 1-Decarboxylase (EC 4.1.1.11, 4.1.1.15), encoded by 1116048.3.130.peg.

Transport, extracellular
- Benzamide [extracellular space] <=> Benzamide [periplasm]. Benzamide diffusion extracellular to periplasm, no gene assigned.

Biosynthesis of siderophore group nonribosomal peptides
- H2O + Isochorismate => 2,3-Dihydro-2,3-dihydroxybenzoate + Pyruvate in the cytosol. isochorismatase (EC 3.3.2.1), encoded by ECP02999172_RS03205.
- 2,3-Dihydro-2,3-dihydroxybenzoate + NAD+ <=> 2,3-Dihydroxybenzoate + H+ + NADH in the cytosol. 2,3-dihydro-2,3-dihydroxybenzoate dehydrogenase (EC 1.3.1.28), encoded by ECP02999172_RS03210.

Nucleotide sugar metabolism
- dTTP + D-Glucose 1-phosphate + H+ => dTDP-glucose(2-) + Diphosphate in the cytosol. Glucose-1-Phosphate Thymidylyltransferase (EC 2.7.7.24), encoded by ECP02999172_RS02075 or ECP02999172_RS21340.
- dTDP-glucose(2-) => dTDP-4-dehydro-6-deoxy-alpha-D-glucose(2-) + H2O in the cytosol. DTDPglucose 4, 6-Dehydratase (EC 4.2.1.46), encoded by ECP02999172_RS21335.

Heparan sulfate degradation
- H2O + Lactulose => D-Fructose + D-Galactose in the cytosol. B-galactosidase (Lactulose), encoded by 1116048.3.345_12.peg.

tRNA Charging
- L-Glutamyl-tRNA(Glu) + H+ + NADPH => L-Glutamate 1-semialdehyde + NADP+ + tRNA (Glu) in the cytosol. glutamyl-tRNA reductase (EC 1.2.1.70), encoded by ECP02999172_RS07665.
- ATP + L-glutamate + tRNA (Glu) => AMP + L-Glutamyl-tRNA(Glu) + Diphosphate in the cytosol. Glutamyl-tRNA synthetase (EC 6.1.1.17), encoded by ECP02999172_RS13960.

Miscellaneous
- CO2 + H2O <=> H+ + Bicarbonate in the cytosol. Carboxylic Acid Dissociation (EC 4.2.1.1), encoded by ECP02999172_RS00625 or ECP02999172_RS01715.

Squalene and cholesterol synthesis
- Isopentenyl diphosphate <=> Dimethylallyl diphosphate in the cytosol. Isopentenyl-Diphosphate D-Isomerase (EC 5.3.3.2), encoded by ECP02999172_RS16470.

Oxidative phosphorylation
- H2O + Diphosphate => H+ + 2 phosphate in the cytosol. Inorganic Diphosphatase (EC 3.6.1.1), encoded by ECP02999172_RS24010.

Selenoamino acid metabolism
- ATP + H2O + Selenide => AMP + phosphate + Selenophosphate in the cytosol. Selenophosphate Synthase (EC 2.7.9.3), encoded by ECP02999172_RS10785.

Naphthalene degradation
- Naphthyl-2-methyl-succinic acid + Succinyl-CoA <=> Naphthyl-2-methyl-succinyl-CoA + Succinate in the cytosol. Acetyl-CoA:acetoacetyl-CoA transferase, alpha subunit (EC 2.8.3.8) (EC 2.8.3.-), encoded by ECP02999172_RS10415 and ECP02999172_RS10415.